A KEGG organism pathway
Organism: Shewanella baltica OS117 (Prokaryotes > Bacteria > other Gammaproteobacteria > Shewanella)
Derived from the reference map by orthology, which does not show that the pathway is active here.
Only part of this genome's gene assignments is listed here.

Reactions:
epsilon-Caprolactone => 6-Hydroxyhexanoic acid. epsilon-Caprolactone + H2O <=> 6-Hydroxyhexanoic acid (R03751, EC 3.1.1.83). Catalysed by epsilon-lactone hydrolase: Sbal117_0672.
5-Carboxy-2-pentenoyl-CoA => (3S)-3-Hydroxyadipyl-CoA. 5-Carboxy-2-pentenoyl-CoA + H2O <=> (3S)-3-Hydroxyadipyl-CoA (R06942, EC 4.2.1.17). Catalysed by 3-hydroxyacyl-CoA dehydrogenase / enoyl-CoA hydratase / 3-hydroxybutyryl-CoA epimerase: Sbal117_2899; 3-hydroxyacyl-CoA dehydrogenase / enoyl-CoA hydratase / 3-hydroxybutyryl-CoA epimerase / enoyl-CoA isomerase: Sbal117_0021.
(3S)-3-Hydroxyadipyl-CoA => 3-Oxoadipyl-CoA. (3S)-3-Hydroxyadipyl-CoA + NAD+ <=> 3-Oxoadipyl-CoA + NADH + H+ (R06941, EC 1.1.1.35). Catalysed by 3-hydroxyacyl-CoA dehydrogenase / enoyl-CoA hydratase / 3-hydroxybutyryl-CoA epimerase: Sbal117_2899; 3-hydroxyacyl-CoA dehydrogenase / enoyl-CoA hydratase / 3-hydroxybutyryl-CoA epimerase / enoyl-CoA isomerase: Sbal117_0021.

The pathway described above: Caprolactam degradation - Shewanella baltica OS117
KEGG pathway sbs00930
Class: Metabolism > Xenobiotics biodegradation and metabolism
